Nitrogen metabolism in an organism or community that the file does not name
Subsystem of GCF_020709275.1 (pascalaldo/bigg_models_data), a genome-scale metabolic model of an organism or community that the file does not name. It holds 3 reactions and 1 gene.
The model file names no subsystems; reactions are grouped by the subsystem or pathway that their identifiers have in BiGG, VMH, KEGG or MetaCyc, so a group may be only a fragment of its pathway.

- 2 Reduced ferredoxin + 2 H+ + Nitrate -> 2 Oxidized ferredoxin + H2O + Nitrite in the cytosol. Ferredoxin-nitrate reductase (EC 1.7.7.2), no gene assigned.
- 5 H+ + 3 NADPH + Nitrite -> 2 H2O + 3 NADP+ + Ammonium in the cytosol. Nitrite Reductase (NADPH) (EC 1.7.1.4), encoded by CLOINNGCF_020709275_07450.
- 2 H+ [periplasm] + Nitrite [periplasm] + 3 Ubiquinol-8 [cytosol] -> 2 H2O [periplasm] + Ammonium [periplasm] + 3 Ubiquinone-8 [cytosol]. Nitrite Reductase (Ubiquinole-8, periplasm), no gene assigned.